Organism: Bos taurus
Category: Metabolic
Propagated by homology from PW039293

Summary
A triglyceride (TG, triacylglycerol, TAG, or triacylglyceride) is an ester derived from glycerol and three fatty acids. Triglycerides are the main constituents of body fat in humans and other animals, as well as vegetable fat. They are also present in the blood to enable the bidirectional transference of adipose fat and blood glucose from the liver, and are a major component of human skin oils. (Wikipedia) De novo biosynthesis of triglycerides is also known as the phosphatidic acid pathway, and it is mainly associated with the liver and adipose tissue. All membrane-localized enzymes are coloured dark green in the image. First, dihydroxyacetone phosphate (or glycerone phosphate) from glycolysis is used by the cytosolic enzyme glycerol-3-phosphate dehydrogenase [NAD(+)] to synthesize sn-glycerol 3-phosphate. Second, the mitochondrial outer membrane enzyme glycerol-3-phosphate acyltransferase esterifies an acyl-group to the sn-1 position of sn-glycerol 3-phosphate to form 1-acyl-sn-glycerol 3-phosphate (lysophosphatidic acid or LPA). The next three steps are localized to the endoplasmic reticulum membrane. The enzyme 1-acyl-sn-glycerol-3-phosphate acyltransferase converts LPA into phosphatidic acid (1,2-diacyl-sn-glycerol 3-phosphate) by esterifying an acyl-group to the sn-2 position of the glycerol backbone. Next, magnesium-dependent phosphatidate phosphatase catalyzes the conversion of phosphatidic acid into diacylglycerol. Last, the enzyme diacylglycerol O-acyltransferase synthesizes triacylglycerol from diacylglycerol and a fatty acyl-CoA.

Proteins
Glycerol-3-phosphate dehydrogenase [NAD(+)], cytoplasmic (GPD1, Q5EA88)

Metabolites
Anteisoheneicosanoyl-CoA; Coenzyme A; DG(a-21:0/i-12:0/0:0); Dihydroxyacetone phosphate; Glycerol 3-phosphate; Hydrogen Ion; Isododecanoyl-CoA; LysoPA(a-21:0/0:0); NAD; NADH; PA(a-21:0/i-12:0); Phosphate; TG(a-21:0/i-12:0/13:0); Tridecanoyl-CoA; Water

Reactions among these elements
1. Dihydroxyacetone phosphate + NADH => Glycerol 3-phosphate + NAD; catalyst: Glycerol-3-phosphate dehydrogenase [NAD(+)], cytoplasmic (GPD1)
2. Anteisoheneicosanoyl-CoA + Glycerol 3-phosphate => Coenzyme A + LysoPA(a-21:0/0:0); catalyst: Glycerol-3-phosphate acyltransferase (GNPAT)
3. LysoPA(a-21:0/0:0) + Isododecanoyl-CoA => Coenzyme A + PA(a-21:0/i-12:0); catalyst: 1-Acyl-sn-glycerol-3-phosphate acyltransferase (AGPAT1)
4. PA(a-21:0/i-12:0) + Water => DG(a-21:0/i-12:0/0:0) + Phosphate; catalyst: Phosphatidate phosphatase
5. DG(a-21:0/i-12:0/0:0) + Tridecanoyl-CoA => TG(a-21:0/i-12:0/13:0) + Coenzyme A; catalyst: Diacylglycerol O-acyltransferase

Pathway: De Novo Triacylglycerol Biosynthesis TG(a-21:0/i-12:0/13:0) (PW164417)